Path2Models BMID000000141697: Glycerolipid metabolism
Organism: Blattabacterium sp. (Mastotermes darwiniensis) str. MADAR
3 reactions and 2 genes.
The model assigns no subsystems; reactions are grouped by the KEGG pathway of their KEGG reaction, so a group may be only a fragment of its pathway. Arrows are two-way because the pipeline did not curate directions.

1. acyl-CoA:1-acyl-sn-glycerol-3-phosphate 2-O-acyltransferase, EC 2.3.1.51
   a 1,2-diacylglycerol-3-phosphate + CoA <=> 1-acyl-sn-glycerol 3-phosphate + acyl-CoA  (intracellular)
   Genes: MADAR_230
   KEGG R02241

2. ATP:glycerol 3-phosphotransferase, EC 2.7.1.30
   H(+) + sn-glycerol 3-phosphate(2-) + ADP <=> ATP + alditol  (intracellular)
   Genes: MADAR_183
   KEGG R00847

3. sn-glycerol-3-phosphate phosphohydrolase, EC 3.1.3.21
   H2O + sn-glycerol 3-phosphate(2-) <=> alditol + phosphate  (intracellular)
   Genes: MADAR_183
   KEGG R00841

Genes: MADAR_230, MADAR_183